Transport, Peroxisomal in Homo sapiens
Subsystem of enterocyte_VMH (Anna-cell/mimeco), a genome-scale metabolic model of Homo sapiens. It holds 21 reactions and 3 genes.
The model file names no subsystems; reactions are grouped by the subsystem or pathway that their identifiers have in BiGG, VMH, KEGG or MetaCyc, so a group may be only a fragment of its pathway.

1. D-aspartate transport, peroxisomal (ASPDxt)
   D-aspartate(1-) [peroxisome] ⇌ D-aspartate(1-) [cytosol]

2. esterification of butyrylcoa to butyrylcarnitine for transport (C4x)
   L-Carnitine + Butanoyl-CoA ⇌ CoA + butyryl carnitine  (peroxisome)
   Genes: CROT

3. transport of bytyrylcarnitine from peroxisomes (C4tcx)
   butyryl carnitine [peroxisome] ⇌ butyryl carnitine [cytosol]
   Genes: SLC25A20

4. coenzyme A transport, peroxisomal (COAtp)
   CoA [cytosol] ⇌ CoA [peroxisome]

5. glycerol phopshate exit into cytosol (GLY3Pt)
   Glycerol 3-phosphate [peroxisome] → Glycerol 3-phosphate [cytosol]

6. hydrogen peroxide peroxisomal transport via diffusion (H2O2tp)
   Hydrogen peroxide [cytosol] ⇌ Hydrogen peroxide [peroxisome]

7. H2O transport, peroxisomal (H2Otp)
   H2O [cytosol] ⇌ H2O [peroxisome]

8. hypoxanthine diffusion in peroxisome (HXANtx)
   Hypoxanthine [cytosol] → Hypoxanthine [peroxisome]

9. lactate transport (LACLt)
   (S)-lactate [peroxisome] → (S)-lactate [cytosol]

10. NADH transporter, peroxisome (NADHtpu)
   NADH [cytosol] → NADH [peroxisome]

11. NADPH transporter, peroxisome (NADPHtxu)
   NADPH [cytosol] → NADPH [peroxisome]

12. NADP transporter, peroxisome (NADPtxu)
   NADP+ [peroxisome] → NADP+ [cytosol]

13. NAD transporter, peroxisome (NADtpu)
   NADH [peroxisome] → NADH [cytosol]

14. transport of NAD into peroxisome (NADtx)
   NAD+ [cytosol] ⇌ NAD+ [peroxisome]

15. ammonia peroxisomal transport (NH4tp)
   Ammonium [cytosol] ⇌ Ammonium [peroxisome]

16. O2  transport, peroxisomal (O2tp)
   O2 [cytosol] ⇌ O2 [peroxisome]

17. transport of Stearoyl-CoA from cytosol to peroxisomes (STCOATxc)
   H2O [cytosol] + ATP(4-) [cytosol] + Stearoyl-CoA (n-C18:0CoA) [cytosol] ⇌ H+ [cytosol] + ADP [cytosol] + phosphate [cytosol] + Stearoyl-CoA (n-C18:0CoA) [peroxisome]

18. transport of stearidonylcoa into peroxisomes. (STRDNCCOAtxc)
   H2O [cytosol] + ATP(4-) [cytosol] + stearidonyl coenzyme A [cytosol] → H+ [cytosol] + ADP [cytosol] + phosphate [cytosol] + stearidonyl coenzyme A [peroxisome]
   Genes: ABCD1

19. fatty acid intracellular transport (TMNDNCCOAtx)
   timnodonyl coenzyme A [cytosol] ⇌ timnodonyl coenzyme A [peroxisome]

20. urate export from peroxisome (URATEtx)
   Urate [peroxisome] → Urate [cytosol]

21. xanthine diffusion in peroxisome (XANtx)
   Xanthine [cytosol] → Xanthine [peroxisome]

Genes: SLC25A20, CROT, ABCD1